Pathway: Fatty acid metabolism - Candidatus Brocadia pituitae
KEGG pathway bpit01212
Organism: Candidatus Brocadia pituitae (Prokaryotes > Bacteria > Planctomycetota > Brocadia)
The steps and any description are KEGG's general ones. This genome's genes are matched to them by orthology.
Class: Pathway map

[Fatty acid biosynthesis, initiation (module M00082, complete in this genome)]
(1) Acetyl-CoA => Malonyl-CoA. ATP + Acetyl-CoA + HCO3- <=> ADP + Orthophosphate + Malonyl-CoA (R00742, EC 6.4.1.2). Catalysed by acetyl-CoA carboxylase, biotin carboxylase subunit: BPIT_07180; acetyl-CoA carboxylase carboxyl transferase subunit alpha: BPIT_30640; acetyl-CoA carboxylase carboxyl transferase subunit beta: BPIT_14790; acetyl-CoA carboxylase biotin carboxyl carrier protein: BPIT_07170.
(2) Malonyl-CoA => Malonyl-[acyl-carrier protein]. Malonyl-CoA + Acyl-carrier protein <=> CoA + Malonyl-[acyl-carrier protein] (R01626, EC 2.3.1.39). Catalysed by [acyl-carrier-protein] S-malonyltransferase: BPIT_03040.
(3) From the substrate of step 1: Acetyl-CoA => Acetyl-[acyl-carrier protein]. Reaction R01624. No gene is listed for this step.
(4) Acetyl-[acyl-carrier protein] + Malonyl-[acyl-carrier protein] => Acetoacetyl-[acp]. Acetyl-[acyl-carrier protein] + Malonyl-[acyl-carrier protein] <=> Acetoacetyl-[acp] + CO2 + Acyl-carrier protein (R04355, EC 2.3.1.179, 2.3.1.41). Catalysed by 3-oxoacyl-[acyl-carrier-protein] synthase I: BPIT_16890; 3-oxoacyl-[acyl-carrier-protein] synthase II: BPIT_03020, BPIT_09720, BPIT_18930, BPIT_18940, BPIT_20660, BPIT_20670.
* Alternative to steps 3-4: Acetyl-CoA + Malonyl-[acyl-carrier protein] => Acetoacetyl-[acp]. Acetyl-CoA + Malonyl-[acyl-carrier protein] <=> Acetoacetyl-[acp] + CoA + CO2 (R10707, EC 2.3.1.180). Catalysed by 3-oxoacyl-[acyl-carrier-protein] synthase III: BPIT_03050.

[Further reactions]
* Acetoacetyl-[acp] => (3R)-3-Hydroxybutanoyl-[acyl-carrier protein]. (3R)-3-Hydroxybutanoyl-[acyl-carrier protein] + NADP+ <=> Acetoacetyl-[acp] + NADPH + H+ (R04533, EC 1.1.1.100). Catalysed by 3-oxoacyl-[acyl-carrier protein] reductase: BPIT_12050.
* (3R)-3-Hydroxybutanoyl-[acyl-carrier protein] => But-2-enoyl-[acyl-carrier protein]. (3R)-3-Hydroxybutanoyl-[acyl-carrier protein] <=> But-2-enoyl-[acyl-carrier protein] + H2O (R04428, EC 4.2.1.59). Catalysed by 3-hydroxyacyl-[acyl-carrier-protein] dehydratase: BPIT_18860, BPIT_18950.
* Butyryl-[acp] + Malonyl-[acyl-carrier protein] => 3-Oxohexanoyl-[acp]. Butyryl-[acp] + Malonyl-[acyl-carrier protein] <=> 3-Oxohexanoyl-[acp] + CO2 + Acyl-carrier protein (R04952, EC 2.3.1.179, 2.3.1.41). Catalysed by 3-oxoacyl-[acyl-carrier-protein] synthase I: BPIT_16890; 3-oxoacyl-[acyl-carrier-protein] synthase II: BPIT_03020, BPIT_09720, BPIT_18930, BPIT_18940, BPIT_20660, BPIT_20670.
* 3-Oxohexanoyl-[acp] => (3R)-3-Hydroxyhexanoyl-[acyl-carrier protein]. (3R)-3-Hydroxyhexanoyl-[acyl-carrier protein] + NADP+ <=> 3-Oxohexanoyl-[acp] + NADPH + H+ (R04953, EC 1.1.1.100). Catalysed by 3-oxoacyl-[acyl-carrier protein] reductase: BPIT_12050.
* (3R)-3-Hydroxyhexanoyl-[acyl-carrier protein] => trans-Hex-2-enoyl-[acp]. (3R)-3-Hydroxyhexanoyl-[acyl-carrier protein] <=> trans-Hex-2-enoyl-[acp] + H2O (R04954, EC 4.2.1.59). Catalysed by 3-hydroxyacyl-[acyl-carrier-protein] dehydratase: BPIT_18860, BPIT_18950.
* Hexanoyl-[acp] + Malonyl-[acyl-carrier protein] => 3-Oxooctanoyl-[acp]. Hexanoyl-[acp] + Malonyl-[acyl-carrier protein] <=> 3-Oxooctanoyl-[acp] + CO2 + Acyl-carrier protein (R04957, EC 2.3.1.179, 2.3.1.41). Catalysed by 3-oxoacyl-[acyl-carrier-protein] synthase I: BPIT_16890; 3-oxoacyl-[acyl-carrier-protein] synthase II: BPIT_03020, BPIT_09720, BPIT_18930, BPIT_18940, BPIT_20660, BPIT_20670.
* 3-Oxooctanoyl-[acp] => (3R)-3-Hydroxyoctanoyl-[acyl-carrier protein]. (3R)-3-Hydroxyoctanoyl-[acyl-carrier protein] + NADP+ <=> 3-Oxooctanoyl-[acp] + NADPH + H+ (R04536, EC 1.1.1.100). Catalysed by 3-oxoacyl-[acyl-carrier protein] reductase: BPIT_12050.
* (3R)-3-Hydroxyoctanoyl-[acyl-carrier protein] => trans-Oct-2-enoyl-[acp]. (3R)-3-Hydroxyoctanoyl-[acyl-carrier protein] <=> trans-Oct-2-enoyl-[acp] + H2O (R04537, EC 4.2.1.59). Catalysed by 3-hydroxyacyl-[acyl-carrier-protein] dehydratase: BPIT_18860, BPIT_18950.
* Octanoyl-[acp] + Malonyl-[acyl-carrier protein] => 3-Oxodecanoyl-[acp]. Octanoyl-[acp] + Malonyl-[acyl-carrier protein] <=> 3-Oxodecanoyl-[acp] + CO2 + Acyl-carrier protein (R04960, EC 2.3.1.179, 2.3.1.41). Catalysed by 3-oxoacyl-[acyl-carrier-protein] synthase I: BPIT_16890; 3-oxoacyl-[acyl-carrier-protein] synthase II: BPIT_03020, BPIT_09720, BPIT_18930, BPIT_18940, BPIT_20660, BPIT_20670.
* 3-Oxodecanoyl-[acp] => (3R)-3-Hydroxydecanoyl-[acyl-carrier protein]. (3R)-3-Hydroxydecanoyl-[acyl-carrier protein] + NADP+ <=> 3-Oxodecanoyl-[acp] + NADPH (R04534, EC 1.1.1.100). Catalysed by 3-oxoacyl-[acyl-carrier protein] reductase: BPIT_12050.
* (3R)-3-Hydroxydecanoyl-[acyl-carrier protein] => trans-Dec-2-enoyl-[acp]. (3R)-3-Hydroxydecanoyl-[acyl-carrier protein] <=> trans-Dec-2-enoyl-[acp] + H2O (R04535, EC 4.2.1.59). Catalysed by 3-hydroxyacyl-[acyl-carrier-protein] dehydratase: BPIT_18860, BPIT_18950.
* Decanoyl-[acp] + Malonyl-[acyl-carrier protein] => 3-Oxododecanoyl-[acp]. Decanoyl-[acp] + Malonyl-[acyl-carrier protein] <=> 3-Oxododecanoyl-[acp] + CO2 + Acyl-carrier protein (R04963, EC 2.3.1.179, 2.3.1.41). Catalysed by 3-oxoacyl-[acyl-carrier-protein] synthase I: BPIT_16890; 3-oxoacyl-[acyl-carrier-protein] synthase II: BPIT_03020, BPIT_09720, BPIT_18930, BPIT_18940, BPIT_20660, BPIT_20670.
* 3-Oxododecanoyl-[acp] => (3R)-3-Hydroxydodecanoyl-[acyl-carrier protein]. (3R)-3-Hydroxydodecanoyl-[acyl-carrier protein] + NADP+ <=> 3-Oxododecanoyl-[acp] + NADPH + H+ (R04964, EC 1.1.1.100). Catalysed by 3-oxoacyl-[acyl-carrier protein] reductase: BPIT_12050.
* (3R)-3-Hydroxydodecanoyl-[acyl-carrier protein] => trans-Dodec-2-enoyl-[acp]. (3R)-3-Hydroxydodecanoyl-[acyl-carrier protein] <=> trans-Dodec-2-enoyl-[acp] + H2O (R04965, EC 4.2.1.59). Catalysed by 3-hydroxyacyl-[acyl-carrier-protein] dehydratase: BPIT_18860, BPIT_18950.
* Dodecanoyl-[acyl-carrier protein] + Malonyl-[acyl-carrier protein] => 3-Oxotetradecanoyl-[acp]. Dodecanoyl-[acyl-carrier protein] + Malonyl-[acyl-carrier protein] <=> 3-Oxotetradecanoyl-[acp] + CO2 + Acyl-carrier protein (R04726, EC 2.3.1.179, 2.3.1.41). Catalysed by 3-oxoacyl-[acyl-carrier-protein] synthase I: BPIT_16890; 3-oxoacyl-[acyl-carrier-protein] synthase II: BPIT_03020, BPIT_09720, BPIT_18930, BPIT_18940, BPIT_20660, BPIT_20670.
* 3-Oxotetradecanoyl-[acp] => (3R)-3-Hydroxytetradecanoyl-[acyl-carrier protein]. (3R)-3-Hydroxytetradecanoyl-[acyl-carrier protein] + NADP+ <=> 3-Oxotetradecanoyl-[acp] + NADPH + H+ (R04566, EC 1.1.1.100). Catalysed by 3-oxoacyl-[acyl-carrier protein] reductase: BPIT_12050.
* (3R)-3-Hydroxytetradecanoyl-[acyl-carrier protein] => trans-Tetradec-2-enoyl-[acp]. (3R)-3-Hydroxytetradecanoyl-[acyl-carrier protein] <=> trans-Tetradec-2-enoyl-[acp] + H2O (R04568, EC 4.2.1.59). Catalysed by 3-hydroxyacyl-[acyl-carrier-protein] dehydratase: BPIT_18860, BPIT_18950.
* Tetradecanoyl-[acp] + Malonyl-[acyl-carrier protein] => 3-Oxohexadecanoyl-[acp]. Tetradecanoyl-[acp] + Malonyl-[acyl-carrier protein] <=> 3-Oxohexadecanoyl-[acp] + CO2 + Acyl-carrier protein (R04968, EC 2.3.1.179, 2.3.1.41). Catalysed by 3-oxoacyl-[acyl-carrier-protein] synthase I: BPIT_16890; 3-oxoacyl-[acyl-carrier-protein] synthase II: BPIT_03020, BPIT_09720, BPIT_18930, BPIT_18940, BPIT_20660, BPIT_20670.
* 3-Oxohexadecanoyl-[acp] => (3R)-3-Hydroxypalmitoyl-[acyl-carrier protein]. (3R)-3-Hydroxypalmitoyl-[acyl-carrier protein] + NADP+ <=> 3-Oxohexadecanoyl-[acp] + NADPH + H+ (R04543, EC 1.1.1.100). Catalysed by 3-oxoacyl-[acyl-carrier protein] reductase: BPIT_12050.
* (3R)-3-Hydroxypalmitoyl-[acyl-carrier protein] => trans-Hexadec-2-enoyl-[acp]. (3R)-3-Hydroxypalmitoyl-[acyl-carrier protein] <=> trans-Hexadec-2-enoyl-[acp] + H2O (R04544, EC 4.2.1.59). Catalysed by 3-hydroxyacyl-[acyl-carrier-protein] dehydratase: BPIT_18860, BPIT_18950.
* Hexadecanoic acid => Palmitoyl-CoA. ATP + Hexadecanoic acid + CoA <=> AMP + Palmitoyl-CoA + Diphosphate (R01280, EC 6.2.1.3). Catalysed by long-chain-fatty-acid---CoA ligase: BPIT_00060.
* Hexadecanoyl-[acp] => 3-Oxostearoyl-[acp]. Hexadecanoyl-[acp] + Malonyl-[acyl-carrier protein] <=> 3-Oxostearoyl-[acp] + Acyl-carrier protein + CO2 (R07762, EC 2.3.1.179, 2.3.1.41). Catalysed by 3-oxoacyl-[acyl-carrier-protein] synthase I: BPIT_16890; 3-oxoacyl-[acyl-carrier-protein] synthase II: BPIT_03020, BPIT_09720, BPIT_18930, BPIT_18940, BPIT_20660, BPIT_20670.
* 3-Oxostearoyl-[acp] => (3R)-3-Hydroxyoctadecanoyl-[acyl-carrier protein]. 3-Oxostearoyl-[acp] + NADPH + H+ <=> (3R)-3-Hydroxyoctadecanoyl-[acyl-carrier protein] + NADP+ (R07763, EC 1.1.1.100). Catalysed by 3-oxoacyl-[acyl-carrier protein] reductase: BPIT_12050.
* (3R)-3-Hydroxyoctadecanoyl-[acyl-carrier protein] => (2E)-Octadecenoyl-[acp]. (3R)-3-Hydroxyoctadecanoyl-[acyl-carrier protein] <=> (2E)-Octadecenoyl-[acp] + H2O (R07764, EC 2.3.1.-, 4.2.1.-). Catalysed by 3-hydroxyacyl-[acyl-carrier-protein] dehydratase: BPIT_18860, BPIT_18950.

[Modules complete in this genome]
* beta-Oxidation, acyl-CoA synthesis (M00086)
* Fatty acid biosynthesis, initiation (M00082)
